One subsystem of Oleispira_sp_MAG_02_testmultiplegenomes (TheMEMOLab/SalmonMicrobialGenomeAtlas_SMGA), a genome-scale metabolic model of an organism or community that the file does not name: 16 reactions and 12 genes.
The model file names no subsystems; reactions are grouped by the subsystem or pathway that their identifiers have in BiGG, VMH, KEGG or MetaCyc, so a group may be only a fragment of its pathway.

1. L arogenate NAD plus oxidoreductase, EC 1.3.1.43, 1.3.1.79
   Nicotinamide adenine dinucleotide + L-Arogenate => CO2 + Nicotinamide adenine dinucleotide - reduced + L-Tyrosine  (cytosol)
   Genes: Oleispira_sp._MAG_02__testmultiplegenomes.RAST.CDS.2499

2. Phosphoenolpyruvate D erythrose 4 phosphate C 1 carboxyvinyltransferase phosphate hydrolysing 2 carboxy 2 oxoethyl forming, EC 2.5.1.54, 4.1.2.15
   H2O + Phosphoenolpyruvate + D-Erythrose 4-phosphate => Phosphate + 2-Dehydro-3-deoxy-D-arabino-heptonate 7-phosphate  (cytosol)
   Genes: Oleispira_sp._MAG_02__testmultiplegenomes.RAST.CDS.2453

3. 2 Dehydro 3 deoxy D arabino heptonate 7 phosphate phosphate lyase cyclyzing, EC 4.2.3.4
   2-Dehydro-3-deoxy-D-arabino-heptonate 7-phosphate => Phosphate + 3-Dehydroquinate  (cytosol)
   Genes: Oleispira_sp._MAG_02__testmultiplegenomes.RAST.CDS.2143 or Oleispira_sp._MAG_02__testmultiplegenomes.RAST.CDS.1851

4. 3 Dehydroquinate hydro lyase, EC 4.2.1.10
   3-Dehydroquinate => H2O + 3-Dehydroshikimate  (cytosol)
   Genes: Oleispira_sp._MAG_02__testmultiplegenomes.RAST.CDS.1641

5. Shikimate NADP plus 3 oxidoreductase, EC 1.1.1.25, 1.1.1.282
   Nicotinamide adenine dinucleotide phosphate + Shikimate <=> H+ + Nicotinamide adenine dinucleotide phosphate - reduced + 3-Dehydroshikimate  (cytosol)
   Genes: Oleispira_sp._MAG_02__testmultiplegenomes.RAST.CDS.2182

6. ATP shikimate 3 phosphotransferase, EC 2.7.1.71
   ATP + Shikimate => H+ + ADP + Shikimate 5-phosphate  (cytosol)
   Genes: Oleispira_sp._MAG_02__testmultiplegenomes.RAST.CDS.2144

7. Phosphoenolpyruvate 3 phosphoshikimate 5 O 1 carboxyvinyl transferase, EC 2.5.1.19
   Phosphoenolpyruvate + Shikimate 5-phosphate <=> Phosphate + 5-O-(1-Carboxyvinyl)-3-phosphoshikimate  (cytosol)
   Genes: Oleispira_sp._MAG_02__testmultiplegenomes.RAST.CDS.2499 or Oleispira_sp._MAG_02__testmultiplegenomes.RAST.CDS.2499

8. 5 O 1 Carboxyvinyl 3 phosphoshikimate phosphate lyase chorismate forming, EC 4.2.3.5
   5-O-(1-Carboxyvinyl)-3-phosphoshikimate => Phosphate + Chorismate  (cytosol)
   Genes: unknown gene

9. chorismate pyruvate lyase amino accepting anthranilate forming, EC 4.1.3.27
   Ammonium + Chorismate => H2O + H+ + Pyruvate + Anthranilate  (cytosol)
   Genes: Oleispira_sp._MAG_02__testmultiplegenomes.RAST.CDS.344

10. N 5 Phospho D ribosylanthranilate pyrophosphate phosphoribosyl transferase, EC 2.4.2.18
   5-Phospho-alpha-D-ribose 1-diphosphate + Anthranilate => H+ + Diphosphate + N-(5-Phospho-D-ribosyl)anthranilate  (cytosol)
   Genes: Oleispira_sp._MAG_02__testmultiplegenomes.RAST.CDS.1360

11. Chorismate pyruvate lyase amino accepting, EC 4.1.3.27
   L-Glutamine + Chorismate => H+ + Pyruvate + L-Glutamate + Anthranilate  (cytosol)
   Genes: Oleispira_sp._MAG_02__testmultiplegenomes.RAST.CDS.344

12. Chorismate pyruvatemutase, EC 5.4.99.5
   Chorismate => Prephenate  (cytosol)
   Genes: Oleispira_sp._MAG_02__testmultiplegenomes.RAST.CDS.2501 or (Oleispira_sp._MAG_02__testmultiplegenomes.RAST.CDS.1975 or Oleispira_sp._MAG_02__testmultiplegenomes.RAST.CDS.2501)

13. prephenate hydro lyase decarboxylating phenylpyruvate forming, EC 4.2.1.51, 4.2.1.91
   H+ + Prephenate => H2O + CO2 + Phenylpyruvate  (cytosol)
   Genes: Oleispira_sp._MAG_02__testmultiplegenomes.RAST.CDS.2501 or (Oleispira_sp._MAG_02__testmultiplegenomes.RAST.CDS.1975 or Oleispira_sp._MAG_02__testmultiplegenomes.RAST.CDS.2501)

14. Prephenate NAD plus oxidoreductasedecarboxylating, EC 1.3.1.12
   Nicotinamide adenine dinucleotide + Prephenate => CO2 + Nicotinamide adenine dinucleotide - reduced + 3-(4-Hydroxyphenyl)pyruvate  (cytosol)
   Genes: Oleispira_sp._MAG_02__testmultiplegenomes.RAST.CDS.2499 or Oleispira_sp._MAG_02__testmultiplegenomes.RAST.CDS.2499

15. Prephenate NADP plus oxidoreductasedecarboxylating, EC 1.3.1.13
   Nicotinamide adenine dinucleotide phosphate + Prephenate => CO2 + Nicotinamide adenine dinucleotide phosphate - reduced + 3-(4-Hydroxyphenyl)pyruvate  (cytosol)
   Genes: Oleispira_sp._MAG_02__testmultiplegenomes.RAST.CDS.2499

16. 1 2 Carboxyphenylamino 1 deoxy D ribulose 5 phosphate carboxy lyasecyclizing, EC 4.1.1.48
   H+ + 1-(2-Carboxyphenylamino)-1-deoxy-D-ribulose 5-phosphate => H2O + CO2 + C'-(3-Indolyl)-glycerol 3-phosphate  (cytosol)
   Genes: Oleispira_sp._MAG_02__testmultiplegenomes.RAST.CDS.1361

Genes: Oleispira_sp._MAG_02__testmultiplegenomes.RAST.CDS.2499, Oleispira_sp._MAG_02__testmultiplegenomes.RAST.CDS.344, Oleispira_sp._MAG_02__testmultiplegenomes.RAST.CDS.1360, Oleispira_sp._MAG_02__testmultiplegenomes.RAST.CDS.2501, Oleispira_sp._MAG_02__testmultiplegenomes.RAST.CDS.1975, Oleispira_sp._MAG_02__testmultiplegenomes.RAST.CDS.2453, Oleispira_sp._MAG_02__testmultiplegenomes.RAST.CDS.2144, Oleispira_sp._MAG_02__testmultiplegenomes.RAST.CDS.2182, Oleispira_sp._MAG_02__testmultiplegenomes.RAST.CDS.2143, Oleispira_sp._MAG_02__testmultiplegenomes.RAST.CDS.1851, Oleispira_sp._MAG_02__testmultiplegenomes.RAST.CDS.1641, Oleispira_sp._MAG_02__testmultiplegenomes.RAST.CDS.1361

Subsystem: Phenylalanine, tyrosine and tryptophan biosynthesis